Klebsiella_pneumoniae_subsp._pneumoniae_HS11286_Metacyc (JunGeng/Microbiota-D3): toxoflavin biosynthesis
Organism: Klebsiella pneumoniae subsp. pneumoniae HS11286
4 reactions and 4 genes.

reaction | equation | compartment | EC | gene rule | PMID
GTP-CYCLOHYDRO-II-RXN: GTP cyclohydrolase II | GTP + 3 H2O -> 2,5-diamino-6-(5-phospho-D-ribosylamino)pyrimidin-4(3H)-one + formate + diphosphate + 2 H+ | system | 3.5.4.25 | KPHS_21800 | -
RIBOFLAVINSYNDEAM-RXN: diaminohydroxyphosphoribosylaminopyrimidine deaminase | 2,5-diamino-6-(5-phospho-D-ribosylamino)pyrimidin-4(3H)-one + H+ + H2O -> ammonium + 5-amino-6-(5-phospho-D-ribosylamino)uracil | system | 3.5.4.26 | KPHS_11060 | -
RIBOFLAVINSYNREDUC-RXN: 5-amino-6-(5-phosphoribosylamino)uracil reductase | 5-amino-6-(5-phospho-D-ribosylamino)uracil + NADPH + H+ -> 5-amino-6-(5-phospho-D-ribitylamino)uracil + NADP+ | system | 1.1.1.193 | KPHS_11060 | -
RIBOPHOSPHAT-RXN: 5-amino-6-(5-phospho-D-ribitylamino)uracil phosphatase | 5-amino-6-(5-phospho-D-ribitylamino)uracil + H2O -> 5-amino-6-(D-ribitylamino)uracil + phosphate | system | 3.1.3.104 | KPHS_01560 or KPHS_17100 | -